# Cardiolipin Biosynthesis CL(13:0/15:0/a-21:0/i-21:0) (SMP0666785)

Organism: Rattus norvegicus
Category: Metabolite Pathway / Metabolic
Propagated by homology from SMP0226071

## Description
Cardiolipin (CL) is an important component of the inner mitochondrial membrane where it constitutes about 20% of the total lipid composition. It is essential for the optimal function of numerous enzymes that are involved in mitochondrial energy metabolism (Wikipedia). Cardiolipin biosynthesis occurs mainly in the mitochondria, but there also exists an alternative synthesis route for CDP-diacylglycerol that takes place in the endoplasmic reticulum. This second route may supplement this pathway. All membrane-localized enzymes are coloured dark green in the image. First, dihydroxyacetone phosphate (or glycerone phosphate) from glycolysis is used by the cytosolic enzyme glycerol-3-phosphate dehydrogenase [NAD(+)] to synthesize sn-glycerol 3-phosphate. Second, the mitochondrial outer membrane enzyme glycerol-3-phosphate acyltransferase esterifies an acyl-group to the sn-1 position of sn-glycerol 3-phosphate to form 1-acyl-sn-glycerol 3-phosphate (lysophosphatidic acid or LPA). Third, the enzyme 1-acyl-sn-glycerol-3-phosphate acyltransferase converts LPA into phosphatidic acid (PA or 1,2-diacyl-sn-glycerol 3-phosphate) by esterifying an acyl-group to the sn-2 position of the glycerol backbone. PA is then transferred to the inner mitochondrial membrane to continue cardiolipin synthesis. Fourth, magnesium-dependent phosphatidate cytidylyltransferase catalyzes the conversion of PA into CDP-diacylglycerol. Fifth, CDP-diacylglycerol--glycerol-3-phosphate 3-phosphatidyltransferase synthesizes phosphatidylglycerophosphate (PGP). Sixth, phosphatidylglycerophosphatase and protein-tyrosine phosphatase dephosphorylates PGP to form phosphatidylglycerol (PG). Last, cardiolipin synthase catalyzes the synthesis of cardiolipin by transferring a phosphatidyl group from a second CDP-diacylglycerol to PG. It requires a divalent metal cation cofactor.

## References
PMID 15057822, PMID 22673903, PMID 15489334, PMID 15632090